One subsystem of AGORA2 Escherichia coli KTE222, a genome-scale metabolic model of Escherichia coli KTE222, version 2.01: 19 reactions and 39 genes.

1. 2-Hydroxy-3-oxoadipate glyoxylate-lyase (carboxylating)
   2-Hydroxy-3-oxoadipate + Carbon dioxide ⇌ 2-Oxoglutarate + glyoxylate + proton  (cytosol)
   Genes: A17I_RS01905

2. glyoxalate carboligase, EC 4.1.1.47
   2 glyoxylate + proton → 2-Hydroxy-3-oxopropanoate + Carbon dioxide  (cytosol)
   Genes: WP_001096881.1 or A17I_RS10950
   MetaNetX MNXR2736

3. hydroxypyruvate isomerase, EC 5.3.1.22
   3-hydroxypyruvate ⇌ 2-Hydroxy-3-oxopropanoate  (cytosol)
   Genes: A17I_RS21800 or A17I_RS10945 or WP_000943556.1
   MetaNetX MNXR3014

4. tartronate semialdehyde reductase irreversible
   2-Hydroxy-3-oxopropanoate + proton + Nicotinamide adenine dinucleotide - reduced → D-glycerate + Nicotinamide adenine dinucleotide  (cytosol)
   Genes: (WP_001303675.1 or A17I_RS19735 or A17I_RS10940 or WP_000765839.1) or (WP_000765839.1 or A17I_RS10940 or A17I_RS19735 or WP_001303675.1)

5. Glycerate Kinase, EC 2.7.1.165, 2.7.1.31
   ATP + D-glycerate → D-Glycerate 2-phosphate + ADP + proton  (cytosol)
   Genes: WP_000789751.1 or A17I_RS05105 or A17I_RS01255
   KEGG R08572; MetaNetX MNXR100329

6. tartronate semialdehyde reductase, NADP, EC 1.1.1.60
   2-Hydroxy-3-oxopropanoate + proton + Nicotinamide adenine dinucleotide phosphate - reduced ⇌ D-glycerate + Nicotinamide adenine dinucleotide phosphate  (cytosol)
   Genes: (A17I_RS10940 or WP_000765839.1 or A17I_RS19735 or WP_001303675.1) or (A17I_RS10940 or WP_000765839.1 or A17I_RS19735 or WP_001303675.1)
   MetaNetX MNXR6034

7. Glyoxylate Oxidase
   glyoxylate + Water + Nicotinamide adenine dinucleotide → 2 proton + Nicotinamide adenine dinucleotide - reduced + oxalate(2-)  (cytosol)
   Genes: WP_000153502.1 or WP_001075711.1 or WP_000183978.1
   MetaNetX MNXR100304

8. Glyoxylate synthase, reversible, EC 2.3.3.9
   Coenzyme A + proton + L-malate ⇌ Acetyl-CoA + glyoxylate + Water  (cytosol)
   Genes: 1181768.3.1488_44.peg or 1181768.3.421_45.peg
   MetaNetX MNXR3388

9. Formate Dehydrogenase, EC 1.2.1.2
   Formate + Nicotinamide adenine dinucleotide → Carbon dioxide + Nicotinamide adenine dinucleotide - reduced  (cytosol)
   Genes: A17I_RS05870 or (A17I_RS05860 or A17I_RS05855) or A17I_RS05865 or A17I_RS06005 or (A17I_RS15990 or A17I_RS15985) or A17I_RS16000 or A17I_RS15995 or A17I_RS15980
   Rhea 15988; KEGG R00519; MetaNetX MNXR99475

10. lacaldehyde reductase (S-propane-1,2-diol forming), EC 1.1.1.77
   proton + (S)-lactaldehyde + Nicotinamide adenine dinucleotide - reduced ⇌ (S)-propane-1,2-diol + Nicotinamide adenine dinucleotide  (cytosol)
   Genes: (A17I_RS21495 or WP_000013588.1) or (A17I_RS21495 or WP_000013588.1)
   Rhea 15936; KEGG R02258; MetaNetX MNXR95714

11. Phosphoglycolate Phosphatase, EC 3.1.3.18
   2-phosphonatoglycolate(3-) + Water → glycolate + hydrogenphosphate  (cytosol)
   Genes: A17I_RS18495 or WP_001031708.1
   MetaNetX MNXR4193

12. Glycolate oxidase, EC 1.1.3.15
   glycolate + O2 → glyoxylate + Hydrogen peroxide  (cytosol)
   Genes: WP_000026117.1 or (unknown gene and A17I_RS20500)
   Rhea 25314; KEGG R00475; MetaNetX MNXR100338

13. Glycolate oxidase, EC 1.1.3.15
   glycolate + Ubiquinone-8 → glyoxylate + Ubiquinol-8  (cytosol)
   Genes: A17I_RS20500 and A17I_RS20510 and A17I_RS20505
   MetaNetX MNXR55600

14. Glycolate oxidase, EC 1.1.3.15
   glycolate + Menaquinone 8 → glyoxylate + Menaquinol 8  (cytosol)
   Genes: A17I_RS20505 and A17I_RS20500 and A17I_RS20510
   MetaNetX MNXR69173

15. Glycolate oxidase, EC 1.1.3.15
   2-Demethylmenaquinone 8 + glycolate → 2-Demethylmenaquinol 8 + glyoxylate  (cytosol)
   Genes: A17I_RS20505 and A17I_RS20500 and A17I_RS20510
   MetaNetX MNXR69174

16. (R,R)-tartrate carboxy-lyase (D-glycerate-forming), irreversible
   proton + L-tartrate → Carbon dioxide + D-glycerate  (cytosol)
   Genes: A17I_RS04310 and A17I_RS04310

17. L(+)-tartrate dehydratase, EC 4.2.1.32
   L-tartrate → Water + Oxaloacetate  (cytosol)
   Genes: A17I_RS20040 or A17I_RS20045
   MetaNetX MNXR8544

18. tartrate dehydrogenase, EC 1.1.1.93
   Nicotinamide adenine dinucleotide + L-tartrate ⇌ proton + Nicotinamide adenine dinucleotide - reduced + Oxaloglycolate  (cytosol)
   Genes: (A17I_RS04310 and A17I_RS04310) or A17I_RS04310
   MetaNetX MNXR93883

19. meso-Tartaric acid:NAD+ oxidoreductase, EC 1.1.1.93
   Nicotinamide adenine dinucleotide + meso-Tartrate ⇌ proton + Nicotinamide adenine dinucleotide - reduced + Oxaloglycolate  (cytosol)
   Genes: (A17I_RS04310 and A17I_RS04310) or A17I_RS04310
   MetaNetX MNXR7120

Subsystem: Glyoxylate and dicarboxylate metabolism